Fatty acid oxidation in Escherichia coli P0302308 14
Subsystem of AGORA2 Escherichia coli P0302308 14, a genome-scale metabolic model of Escherichia coli P0302308 14, version 2.01. It holds 10 reactions and 7 genes.

1. acetyl-CoA C-acyltransferase (butanoyl-CoA) (r) (ACACT2r), EC 2.3.1.16
   Acetyl-CoA + Butanoyl-CoA <-> 3-Oxohexanoyl-CoA + CoA  (cytosol)
   Genes: (ECP030230814_RS13225 or ECP030230814_RS21395) or (ECP030230814_RS21395 or ECP030230814_RS13225 or ECP030230814_RS15690)

2. acetyl-CoA C-acyltransferase (hexanoyl-CoA) (r) (ACACT3r), EC 2.3.1.16
   Acetyl-CoA + Hexanoyl-CoA (n-C6:0CoA) <-> 3-Oxooctanoyl-CoA + CoA  (cytosol)
   Genes: ECP030230814_RS21395 or ECP030230814_RS13225

3. acetyl-CoA C-acyltransferase (octanoyl-CoA) (r) (ACACT4r), EC 2.3.1.16
   Acetyl-CoA + Octanoyl-CoA (n-C8:0CoA) <-> 3-Oxodecanoyl-CoA + CoA  (cytosol)
   Genes: ECP030230814_RS13225 or ECP030230814_RS21395

4. acetyl-CoA C-acyltransferase (decanoyl-CoA) (r) (ACACT5r), EC 2.3.1.16
   Acetyl-CoA + Decanoyl-CoA (n-C10:0CoA) <-> 3-Oxododecanoyl-CoA + CoA  (cytosol)
   Genes: ECP030230814_RS21395 or ECP030230814_RS13225

5. acetyl-CoA C-acyltransferase (dodecanoyl-CoA) (r) (ACACT6r), EC 2.3.1.16
   Acetyl-CoA + Dodecanoyl-CoA (n-C12:0CoA) <-> 3-Oxotetradecanoyl-CoA + CoA  (cytosol)
   Genes: ECP030230814_RS21395 or ECP030230814_RS13225

6. acetyl-CoA C-acyltransferase (tetradecanoyl-CoA) (r) (ACACT7r), EC 2.3.1.16
   Acetyl-CoA + Tetradecanoyl-CoA (n-C14:0CoA) <-> 3-oxopalmitoyl-CoA(4-) + CoA  (cytosol)
   Genes: ECP030230814_RS13225 or ECP030230814_RS21395

7. Acetyl Coenzyme A Acp Transacylase (ACOATA), EC 2.3.1.38
   acyl carrier protein + Acetyl-CoA <-> Acetyl-ACP + CoA  (cytosol)
   Genes: ECP030230814_RS06775 and ECP030230814_RS06755

8. Butyrobetainyl-CoA conversion to crotonobetainyl-CoA (BBTCOAOX)
   gamma-butyrobetainyl-CoA + NAD+ <-> crotonobetainyl-CoA + H+ + NADH  (cytosol)

9. crotonobetainyl-CoA: carnitine CoA transferase (CRNCBCT), EC 2.8.3.21
   L-Carnitine + crotonobetainyl-CoA <-> L-Carnitinyl-CoA + crotonobetaine  (cytosol)
   Genes: ECP030230814_RS00175

10. Malonyl Coenzyme A-Acp Transacylase (MCOATA), EC 2.3.1.85
   acyl carrier protein + Malonyl-CoA <-> CoA + Malonyl-[acyl-carrier protein]  (cytosol)
   Genes: ECP030230814_RS06760